Cardiolipin Biosynthesis CL(14:0/15:0/i-16:0/22:0) (SMP0199571, PW201264)

Organism: Homo sapiens
Category: Metabolite Pathway / Metabolic

Summary:
Cardiolipin (CL) is an important component of the inner mitochondrial membrane where it constitutes about 20% of the total lipid composition. It is essential for the optimal function of numerous enzymes that are involved in mitochondrial energy metabolism (Wikipedia). Cardiolipin biosynthesis occurs mainly in the mitochondria, but there also exists an alternative synthesis route for CDP-diacylglycerol that takes place in the endoplasmic reticulum. This second route may supplement this pathway. All membrane-localized enzymes are coloured dark green in the image. First, dihydroxyacetone phosphate (or glycerone phosphate) from glycolysis is used by the cytosolic enzyme glycerol-3-phosphate dehydrogenase [NAD(+)] to synthesize sn-glycerol 3-phosphate. Second, the mitochondrial outer membrane enzyme glycerol-3-phosphate acyltransferase esterifies an acyl-group to the sn-1 position of sn-glycerol 3-phosphate to form 1-acyl-sn-glycerol 3-phosphate (lysophosphatidic acid or LPA). Third, the enzyme 1-acyl-sn-glycerol-3-phosphate acyltransferase converts LPA into phosphatidic acid (PA or 1,2-diacyl-sn-glycerol 3-phosphate) by esterifying an acyl-group to the sn-2 position of the glycerol backbone. PA is then transferred to the inner mitochondrial membrane to continue cardiolipin synthesis. Fourth, magnesium-dependent phosphatidate cytidylyltransferase catalyzes the conversion of PA into CDP-diacylglycerol. Fifth, CDP-diacylglycerol--glycerol-3-phosphate 3-phosphatidyltransferase synthesizes phosphatidylglycerophosphate (PGP). Sixth, phosphatidylglycerophosphatase and protein-tyrosine phosphatase dephosphorylates PGP to form phosphatidylglycerol (PG). Last, cardiolipin synthase catalyzes the synthesis of cardiolipin by transferring a phosphatidyl group from a second CDP-diacylglycerol to PG. It requires a divalent metal cation cofactor.

References:
PMID 16678169, PMID 21173190, PMID 22409430, PMID 16460752, PMID 24549054, PMID 7772607, PMID 14702039, PMID 17974005